One subsystem of Model Exported from COBRA Toolbox (emilpaulitz/PCM), a genome-scale metabolic model of an organism or community that the file does not name: 10 reactions and 2 genes.

1. UTP:alpha-D-galactose-1-phosphate uridylyltransferase, EC 2.7.7.10, 2.7.7.64
   Uridine triphosphate + alpha-D-Galactose 1-phosphate + 0.447002 prot_standard => Diphosphate, Pyrophosphate + UDP-alpha-D-galactose + H+, proton  (chloroplast)
   Note: Evidence and GPR from Uniprot or BRENDA

2. UTP:alpha-D-galactose-1-phosphate uridylyltransferase (reversible), EC 2.7.7.10, 2.7.7.64
   Diphosphate, Pyrophosphate + UDP-alpha-D-galactose + H+, proton + 0.447002 prot_standard => Uridine triphosphate + alpha-D-Galactose 1-phosphate  (chloroplast)
   Note: Evidence and GPR from Uniprot or BRENDA

3. UDPG pyrophosphorylase, EC 2.7.7.9
   Uridine triphosphate + H+, proton + Glucose 1-phosphate + 0.036522 prot_G00953 => Diphosphate, Pyrophosphate + UDP-Glucose  (chloroplast)
   Genes: ATSah_0_3G51210

4. UDPG pyrophosphorylase (reversible), EC 2.7.7.9
   Diphosphate, Pyrophosphate + UDP-Glucose + 0.036522 prot_G00953 => Uridine triphosphate + H+, proton + Glucose 1-phosphate  (chloroplast)
   Genes: ATSah_0_3G51210

5. UDP-glucose:alpha-D-galactose-1-phosphate uridylyltransferase (reversible), EC 2.7.7.12
   UDP-alpha-D-galactose + 2 H+, proton + Glucose 1-phosphate + 0.447002 prot_standard => UDP-Glucose + alpha-D-Galactose 1-phosphate  (chloroplast)
   Note: Evidence and GPR from Uniprot or BRENDA

6. UDP-glucose:alpha-D-galactose-1-phosphate uridylyltransferase, EC 2.7.7.12
   UDP-Glucose + alpha-D-Galactose 1-phosphate + 0.447002 prot_standard => UDP-alpha-D-galactose + 2 H+, proton + Glucose 1-phosphate  (chloroplast)
   Note: Evidence and GPR from Uniprot or BRENDA

7. UDPG epimerase (reversible), EC 5.1.3.2
   UDP-alpha-D-galactose + 0.188349 prot_G00622 => UDP-Glucose  (chloroplast)
   Genes: ATSah_0_2G39230

8. UDPG epimerase, EC 5.1.3.2
   UDP-Glucose + 0.188349 prot_G00622 => UDP-alpha-D-galactose  (chloroplast)
   Genes: ATSah_0_2G39230

9. ATP:alpha-D-galactose 1-phosphotransferase, EC 2.7.1.6
   Adenosine 5-triphosphate + H+, proton + alpha-D-Galactose + 0.447002 prot_standard => Adenosine 5-diphosphate + alpha-D-Galactose 1-phosphate  (chloroplast)
   Note: Evidence and GPR from Uniprot or BRENDA

10. ATP:alpha-D-galactose 1-phosphotransferase (reversible), EC 2.7.1.6
   Adenosine 5-diphosphate + alpha-D-Galactose 1-phosphate + 0.447002 prot_standard => Adenosine 5-triphosphate + H+, proton + alpha-D-Galactose  (chloroplast)
   Note: Evidence and GPR from Uniprot or BRENDA

Genes: ATSah_0_2G39230, ATSah_0_3G51210

Subsystem: MetaCyc:stachyose degradation